Achromobacter xylosoxidans GCA_001299115.1 (cristalzucsd/Achromobacter_xylosoxidans): Transport
Organism: Achromobacter xylosoxidans
40 reactions and 3 genes.
The model file names no subsystems; reactions are grouped by the subsystem or pathway that their identifiers have in BiGG, VMH, KEGG or MetaCyc, so a group may be only a fragment of its pathway.

reaction | equation | compartment | EC | gene rule | PMID
DsbA protein reoxidation reaction (aerobic) | Periplasmic protein disulfide isomerase I (reduced) [periplasm] + Ubiquinone-8 [cytoplasm] -> Ubiquinol-8 [cytoplasm] + Periplasmic protein disulfide isomerase I (oxidized) [periplasm] | several | - | G_CUI78408__46__1 [CUI78408.1] and G_CUJ40954__46__1 [CUJ40954.1] | -
gg4abut transport via diffusion | Gamma-glutamyl-gamma aminobutyric acid [extracellular] <-> Gamma-glutamyl-gamma aminobutyric acid [periplasm] | several | - | - | -
gg4abut transport via diffusion | Gamma-glutamyl-gamma aminobutyric acid [periplasm] <-> Gamma-glutamyl-gamma aminobutyric acid [cytoplasm] | several | - | - | -
acglu transport via diffusion | N-Acetyl-L-glutamate [extracellular] <-> N-Acetyl-L-glutamate [periplasm] | several | - | - | -
acglu transport via diffusion | N-Acetyl-L-glutamate [periplasm] <-> N-Acetyl-L-glutamate [cytoplasm] | several | - | - | -
Ammonia monooxygenase | 2 H+ [cytoplasm] + Ammonium [periplasm] + Ubiquinol-8 [cytoplasm] + O2 [periplasm] -> H2O [periplasm] + 3 H+ [periplasm] + Ubiquinone-8 [cytoplasm] + Hydroxylamine [periplasm] | several | - | G_CUJ68899__46__1 [CUJ68899.1] | -
Hydroxylamine transport via diffusion | Hydroxylamine [periplasm] -> Hydroxylamine [cytoplasm] | several | - | - | -
glu__D transport via diffusion | D-Glutamate [extracellular] <-> D-Glutamate [periplasm] | several | - | - | -
glu__D transport via diffusion | D-Glutamate [periplasm] <-> D-Glutamate [cytoplasm] | several | - | - | -
Hydroxylamine transport via diffusion | Hydroxylamine [extracellular] -> Hydroxylamine [periplasm] | several | - | - | -
Dipeptide transport via ABC system gly asp | ATP [cytoplasm] + H2O [cytoplasm] + Gly asp L [extracellular] -> H+ [cytoplasm] + ADP [cytoplasm] + Phosphate [cytoplasm] + Gly asp L [periplasm] | several | - | - | -
Dipeptide transport via diffusion | Gly asp L [periplasm] -> Gly asp L [cytoplasm] | several | - | - | -
Dipeptide transport via ABC system gly glu | ATP [cytoplasm] + H2O [cytoplasm] + Gly glu L [extracellular] -> H+ [cytoplasm] + ADP [cytoplasm] + Phosphate [cytoplasm] + Gly glu L [periplasm] | several | - | - | -
Dipeptide transport via diffusion | Gly glu L [periplasm] -> Gly glu L [cytoplasm] | several | - | - | -
Dipeptide transport via ABC system ala gly | ATP [cytoplasm] + H2O [cytoplasm] + L alanylglycine [extracellular] -> H+ [cytoplasm] + ADP [cytoplasm] + Phosphate [cytoplasm] + L alanylglycine [periplasm] | several | - | - | -
L_alagly transport via diffusion | L alanylglycine [periplasm] -> L alanylglycine [cytoplasm] | several | - | - | -
Dipeptide transport via ABC system gly pro L | ATP [cytoplasm] + H2O [cytoplasm] + Gly pro L [extracellular] -> H+ [cytoplasm] + ADP [cytoplasm] + Phosphate [cytoplasm] + Gly pro L [periplasm] | several | - | - | -
gly_pro__L transport via diffusion | Gly pro L [periplasm] -> Gly pro L [cytoplasm] | several | - | - | -
Dipeptide transport via ABC system ala asp | ATP [cytoplasm] + H2O [cytoplasm] + Ala L asp L [extracellular] -> H+ [cytoplasm] + ADP [cytoplasm] + Phosphate [cytoplasm] + Ala L asp L [periplasm] | several | - | - | -
ala_L_asp__L transport via diffusion | Ala L asp L [periplasm] -> Ala L asp L [cytoplasm] | several | - | - | -
Dipeptide transport via ABC system ala gln | ATP [cytoplasm] + H2O [cytoplasm] + Ala Gln [extracellular] -> H+ [cytoplasm] + ADP [cytoplasm] + Phosphate [cytoplasm] + Ala Gln [periplasm] | several | - | - | -
ala_L_gln__L transport via diffusion | Ala Gln [periplasm] -> Ala Gln [cytoplasm] | several | - | - | -
Dipeptide transport via ABC system ala glu | ATP [cytoplasm] + H2O [cytoplasm] + Ala L glu L [extracellular] -> H+ [cytoplasm] + ADP [cytoplasm] + Phosphate [cytoplasm] + Ala L glu L [periplasm] | several | - | - | -
ala_L_glu__L transport via diffusion | Ala L glu L [periplasm] -> Ala L glu L [cytoplasm] | several | - | - | -
Dipeptide transport via ABC system ala his | ATP [cytoplasm] + H2O [cytoplasm] + Ala His [extracellular] -> H+ [cytoplasm] + ADP [cytoplasm] + Phosphate [cytoplasm] + Ala His [periplasm] | several | - | - | -
ala_L_his__L transport via diffusion | Ala His [periplasm] -> Ala His [cytoplasm] | several | - | - | -
Dipeptide transport via ABC system ala leu | ATP [cytoplasm] + H2O [cytoplasm] + Ala Leu [extracellular] -> H+ [cytoplasm] + ADP [cytoplasm] + Phosphate [cytoplasm] + Ala Leu [periplasm] | several | - | - | -
ala_L_leu__L transport via diffusion | Ala Leu [periplasm] -> Ala Leu [cytoplasm] | several | - | - | -
Dipeptide transport via ABC system ala thr | ATP [cytoplasm] + H2O [cytoplasm] + Ala L Thr L [extracellular] -> H+ [cytoplasm] + ADP [cytoplasm] + Phosphate [cytoplasm] + Ala L Thr L [periplasm] | several | - | - | -
ala_L_Thr__L transport via diffusion | Ala L Thr L [periplasm] -> Ala L Thr L [cytoplasm] | several | - | - | -
Dipeptide transport via ABC system gly asn | ATP [cytoplasm] + H2O [cytoplasm] + Gly asn L [extracellular] -> H+ [cytoplasm] + ADP [cytoplasm] + Phosphate [cytoplasm] + Gly asn L [periplasm] | several | - | - | -
gly_asn__L transport via diffusion | Gly asn L [periplasm] -> Gly asn L [cytoplasm] | several | - | - | -
Dipeptide transport via ABC system gly gln | ATP [cytoplasm] + H2O [cytoplasm] + Gly Gln [extracellular] -> H+ [cytoplasm] + ADP [cytoplasm] + Phosphate [cytoplasm] + Gly Gln [periplasm] | several | - | - | -
gly_gln__L transport via diffusion | Gly Gln [periplasm] -> Gly Gln [cytoplasm] | several | - | - | -
Dipeptide transport via ABC system gly met | ATP [cytoplasm] + H2O [cytoplasm] + Gly Met [extracellular] -> H+ [cytoplasm] + ADP [cytoplasm] + Phosphate [cytoplasm] + Gly Met [periplasm] | several | - | - | -
gly_met__L transport via diffusion | Gly Met [periplasm] -> Gly Met [cytoplasm] | several | - | - | -
Dipeptide transport via ABC system met ala | ATP [cytoplasm] + H2O [cytoplasm] + Met L ala L [extracellular] -> H+ [cytoplasm] + ADP [cytoplasm] + Phosphate [cytoplasm] + Met L ala L [periplasm] | several | - | - | -
met_L_ala__L transport via diffusion | Met L ala L [periplasm] -> Met L ala L [cytoplasm] | several | - | - | -
Cytochrome bc1 complex III | 2 H+ [cytoplasm] + Ubiquinol-8 [cytoplasm] + 2 oxidized cytochrome c [periplasm] -> 4 H+ [periplasm] + Ubiquinone-8 [cytoplasm] + 2 reduced cytochrome c [periplasm] | several | - | - | -
Cytochrome c oxidase terminal oxidase | 4 H+ [cytoplasm] + 0.5 O2 [cytoplasm] + 2 reduced cytochrome c [periplasm] -> 2 H+ [periplasm] + H2O [cytoplasm] + 2 oxidized cytochrome c [periplasm] | several | - | - | -